Transporters pathway in an organism or community that the file does not name (part 2 of 9)
Subsystem of model_Cauris2020 (icakin/Candidas), a genome-scale metabolic model of an organism or community that the file does not name. It holds 1035 reactions.

reaction | equation | compartment | EC | gene rule | PMID
1.0 L-Homoserine (extr) + 1.0 H+ (extr) => 1.0 L-Homoserine (cyto) + 1.0 H+ (cyto) | C00263_L-Homoserine [extracellular] + C00080_H+ [extracellular] => C00263_L-Homoserine [cytoplasmic] + C00080_H+ [cytoplasmic] | several | - | - | -
1.0 L-2-Aminoadipate (cyto) + 1.0 H+ (cyto) => 1.0 L-2-Aminoadipate (extr) + 1.0 H+ (extr) | C00956_L-2-Aminoadipate [cytoplasmic] + C00080_H+ [cytoplasmic] => C00956_L-2-Aminoadipate [extracellular] + C00080_H+ [extracellular] | several | - | - | -
1.0 L-4-Hydroxyglutamate semialdehyde (extr) + 1.0 H+ (extr) => 1.0 L-4-Hydroxyglutamate semialdehyde (cyto) + 1.0 H+ (cyto) | C00080_H+ [extracellular] + C05938_L-4-Hydroxyglutamate semialdehyde [extracellular] => C00080_H+ [cytoplasmic] + C05938_L-4-Hydroxyglutamate semialdehyde [cytoplasmic] | several | - | - | -
1.0 D-Glutamate (cyto) + 1.0 H+ (cyto) => 1.0 D-Glutamate (extr) + 1.0 H+ (extr) | C00217_D-Glutamate [cytoplasmic] + C00080_H+ [cytoplasmic] => C00217_D-Glutamate [extracellular] + C00080_H+ [extracellular] | several | - | - | -
1.0 (3S)-3-Hydroxy-N6,N6,N6-trimethyl-L-lysine (extr) + 1.0 H+ (extr) => 1.0 H+ (cyto) + 1.0 (3S)-3-Hydroxy-N6,N6,N6-trimethyl-L-lysine (cyto) | C00080_H+ [extracellular] + C01259_(3S)-3-Hydroxy-N6,N6,N6-trimethyl-L-lysine [extracellular] => C00080_H+ [cytoplasmic] + C01259_(3S)-3-Hydroxy-N6,N6,N6-trimethyl-L-lysine [cytoplasmic] | several | - | - | -
1.0 H+ (cyto) + 1.0 L-Ornithine (cyto) => 1.0 L-Ornithine (extr) + 1.0 H+ (extr) | C00080_H+ [cytoplasmic] + C00077_L-Ornithine [cytoplasmic] => C00080_H+ [extracellular] + C00077_L-Ornithine [extracellular] | several | - | - | -
1.0 L-Ornithine (cyto) + 1.0 H+ (extr) <=> 1.0 H+ (cyto) + 1.0 L-Ornithine (extr) | C00080_H+ [extracellular] + C00077_L-Ornithine [cytoplasmic] <=> C00080_H+ [cytoplasmic] + C00077_L-Ornithine [extracellular] | several | - | - | -
1.0 L-Ornithine (extr) => 1.0 L-Ornithine (cyto) | C00077_L-Ornithine [extracellular] => C00077_L-Ornithine [cytoplasmic] | several | - | - | -
1.0 L-Arginine (cyto) + 1.0 L-Ornithine (extr) <=> 1.0 L-Ornithine (cyto) + 1.0 L-Arginine (extr) | C00062_L-Arginine [cytoplasmic] + C00077_L-Ornithine [extracellular] <=> C00062_L-Arginine [extracellular] + C00077_L-Ornithine [cytoplasmic] | several | - | - | -
1.0 L-Arginine (extr) => 1.0 L-Arginine (cyto) | C00062_L-Arginine [extracellular] => C00062_L-Arginine [cytoplasmic] | several | - | - | -
L-Arginine (Mito) <=> L-Arginine (Cyto) | C00062_L-Arginine [mitochondria] <=> C00062_L-Arginine [cytoplasmic] | several | - | - | -
1.0 L-Arginine (cyto) + 1.0 H+ (cyto) => 1.0 L-Arginine (extr) + 1.0 H+ (extr) | C00062_L-Arginine [cytoplasmic] + C00080_H+ [cytoplasmic] => C00062_L-Arginine [extracellular] + C00080_H+ [extracellular] | several | - | - | -
1.0 L-Arginine (cyto) + 1.0 D-Ornithine (extr) <=> 1.0 D-Ornithine (cyto) + 1.0 L-Arginine (extr) | C00515_D-Ornithine [extracellular] + C00062_L-Arginine [cytoplasmic] <=> C00062_L-Arginine [extracellular] + C00515_D-Ornithine [cytoplasmic] | several | - | - | -
1.0 L-Arginine (extr) + 1.0 H+ (extr) => 1.0 L-Arginine (cyto) + 1.0 H+ (cyto) | C00062_L-Arginine [extracellular] + C00080_H+ [extracellular] => C00062_L-Arginine [cytoplasmic] + C00080_H+ [cytoplasmic] | several | - | - | -
1.0 L-Arginine (cyto) + 1.0 H+ (extr) => 1.0 H+ (cyto) + 1.0 L-Arginine (extr) | C00062_L-Arginine [cytoplasmic] + C00080_H+ [extracellular] => C00062_L-Arginine [extracellular] + C00080_H+ [cytoplasmic] | several | - | - | -
1.0 L-Arginine (extr) + 1.0 H+ (extr) <=> 1.0 L-Arginine (cyto) + 1.0 H+ (cyto) | C00062_L-Arginine [extracellular] + C00080_H+ [extracellular] <=> C00062_L-Arginine [cytoplasmic] + C00080_H+ [cytoplasmic] | several | - | - | -
1.0 L-Cysteine (cyto) + 1.0 H+ (cyto) => 1.0 L-Cysteine (extr) + 1.0 H+ (extr) | C00097_L-Cysteine [cytoplasmic] + C00080_H+ [cytoplasmic] => C00097_L-Cysteine [extracellular] + C00080_H+ [extracellular] | several | - | - | -
1.0 H2O (cyto) + 1.0 Cardiolipin (cyto) + 1.0 ATP (cyto) + 1.0 H+ (extr) => 1.0 Cardiolipin (extr) + 1.0 H+ (cyto) + 1.0 ADP (cyto) + 1.0 Orthophosphate (cyto) | C05980_Cardiolipin [cytoplasmic] + C00002_ATP [cytoplasmic] + C00080_H+ [extracellular] + C00001 [cytoplasmic] => C00008_ADP [cytoplasmic] + C05980_Cardiolipin [extracellular] + C00080_H+ [cytoplasmic] + C00009_Orthophosphate [cytoplasmic] | several | - | - | -
1.0 3,4-Dihydroxy-L-phenylalanine (extr) + 1.0 H+ (extr) <=> 1.0 3,4-Dihydroxy-L-phenylalanine (cyto) + 1.0 H+ (cyto) | C00355_3,4-Dihydroxy-L-phenylalanine [extracellular] + C00080_H+ [extracellular] <=> C00355_3,4-Dihydroxy-L-phenylalanine [cytoplasmic] + C00080_H+ [cytoplasmic] | several | - | - | -
1.0 L-Cystine (extr) + 1.0 H+ (extr) <=> 1.0 H+ (cyto) + 1.0 L-Cystine (cyto) | C00491_L-Cystine [extracellular] + C00080_H+ [extracellular] <=> C00491_L-Cystine [cytoplasmic] + C00080_H+ [cytoplasmic] | several | - | - | -
1.0 H+ (cyto) + 1.0 D-Glutamine (cyto) => 1.0 H+ (extr) + 1.0 D-Glutamine (extr) | C00819_D-Glutamine [cytoplasmic] + C00080_H+ [cytoplasmic] => C00819_D-Glutamine [extracellular] + C00080_H+ [extracellular] | several | - | - | -
1.0 Hypoxanthine (extr) + 1.0 H+ (extr) => 1.0 Hypoxanthine (cyto) + 1.0 H+ (cyto) | C00080_H+ [extracellular] + C00262_Hypoxanthine [extracellular] => C00080_H+ [cytoplasmic] + C00262_Hypoxanthine [cytoplasmic] | several | - | - | -
1.0 H+ (cyto) + 1.0 N-Acetyl-L-aspartate (cyto) => 1.0 N-Acetyl-L-aspartate (extr) + 1.0 H+ (extr) | C00080_H+ [cytoplasmic] + C01042_N-Acetyl-L-aspartate [cytoplasmic] => C00080_H+ [extracellular] + C01042_N-Acetyl-L-aspartate [extracellular] | several | - | - | -
1.0 L-Selenomethionine (extr) + 1.0 H+ (extr) => 1.0 L-Selenomethionine (cyto) + 1.0 H+ (cyto) | C05335_L-Selenomethionine [extracellular] + C00080_H+ [extracellular] => C05335_L-Selenomethionine [cytoplasmic] + C00080_H+ [cytoplasmic] | several | - | - | -
2.0 Hydrochloric acid (cyto) + 1.0 H+ (extr) <=> 1.0 H+ (cyto) + 2.0 Hydrochloric acid (extr) | C00080_H+ [extracellular] + 2 C01327_Hydrochloric acid [cytoplasmic] <=> C00080_H+ [cytoplasmic] + 2 C01327_Hydrochloric acid [extracellular] | several | - | - | -
2.0 Sulfate (cyto) + 1.0 H+ (extr) <=> 2.0 Sulfate (extr) + 1.0 H+ (cyto) | 2 C00059_Sulfate [cytoplasmic] + C00080_H+ [extracellular] <=> 2 C00059_Sulfate [extracellular] + C00080_H+ [cytoplasmic] | several | - | - | -
1.0 Sulfate (extr) + 1.0 H+ (extr) => 1.0 H+ (cyto) + 1.0 Sulfate (cyto) | C00059_Sulfate [extracellular] + C00080_H+ [extracellular] => C00059_Sulfate [cytoplasmic] + C00080_H+ [cytoplasmic] | several | - | - | -
1.0 3'-Phosphoadenylyl sulfate (extr) + 1.0 Sulfate (cyto) => 1.0 Sulfate (extr) + 1.0 3'-Phosphoadenylyl sulfate (cyto) | C00059_Sulfate [cytoplasmic] + C00053_3'-Phosphoadenylyl sulfate [extracellular] => C00059_Sulfate [extracellular] + C00053_3'-Phosphoadenylyl sulfate [cytoplasmic] | several | - | - | -
1.0 Adenylyl sulfate (extr) + 1.0 Sulfate (cyto) <=> 1.0 Sulfate (extr) + 1.0 Adenylyl sulfate (cyto) | C00059_Sulfate [cytoplasmic] + C00224_Adenylyl sulfate [extracellular] <=> C00059_Sulfate [extracellular] + C00224_Adenylyl sulfate [cytoplasmic] | several | - | - | -
1.0 Sulfate (cyto) <=> 1.0 Sulfate (extr) | C00059_Sulfate [cytoplasmic] <=> C00059_Sulfate [extracellular] | several | - | - | -
1.0 Adenylyl sulfate (cyto) + 1.0 H+ (extr) <=> 1.0 Adenylyl sulfate (extr) + 1.0 H+ (cyto) | C00224_Adenylyl sulfate [cytoplasmic] + C00080_H+ [extracellular] <=> C00224_Adenylyl sulfate [extracellular] + C00080_H+ [cytoplasmic] | several | - | - | -
1.0 N-Acetylornithine (extr) + 1.0 H+ (extr) <=> 1.0 N-Acetylornithine (cyto) + 1.0 H+ (cyto) | C00437_N-Acetylornithine [extracellular] + C00080_H+ [extracellular] <=> C00437_N-Acetylornithine [cytoplasmic] + C00080_H+ [cytoplasmic] | several | - | - | -
1.0 D-Tryptophan (extr) + 1.0 H+ (extr) <=> 1.0 D-Tryptophan (cyto) + 1.0 H+ (cyto) | C00525_D-Tryptophan [extracellular] + C00080_H+ [extracellular] <=> C00525_D-Tryptophan [cytoplasmic] + C00080_H+ [cytoplasmic] | several | - | - | -
1.0 H+ (cyto) + 1.0 L-Tyrosine (cyto) => 1.0 L-Tyrosine (extr) + 1.0 H+ (extr) | C00082_L-Tyrosine [cytoplasmic] + C00080_H+ [cytoplasmic] => C00082_L-Tyrosine [extracellular] + C00080_H+ [extracellular] | several | - | - | -
1.0 (R)-Lactate (extr) + 1.0 H+ (extr) => 1.0 (R)-Lactate (cyto) + 1.0 H+ (cyto) | C00080_H+ [extracellular] + C00256_(R)-Lactate [extracellular] => C00080_H+ [cytoplasmic] + C00256_(R)-Lactate [cytoplasmic] | several | - | - | -
1.0 H+ (cyto) + 1.0 L-Kynurenine (cyto) => 1.0 L-Kynurenine (extr) + 1.0 H+ (extr) | C00328_L-Kynurenine [cytoplasmic] + C00080_H+ [cytoplasmic] => C00328_L-Kynurenine [extracellular] + C00080_H+ [extracellular] | several | - | - | -
1.0 Thymidine (extr) + 1.0 H+ (extr) => 1.0 H+ (cyto) + 1.0 Thymidine (cyto) | C00214_Thymidine [extracellular] + C00080_H+ [extracellular] => C00080_H+ [cytoplasmic] + C00214_Thymidine [cytoplasmic] | several | - | - | -
1.0 cis-4-Hydroxy-D-proline (extr) + 1.0 H+ (extr) <=> 1.0 H+ (cyto) + 1.0 cis-4-Hydroxy-D-proline (cyto) | C03440_cis-4-Hydroxy-D-proline [extracellular] + C00080_H+ [extracellular] <=> C03440_cis-4-Hydroxy-D-proline [cytoplasmic] + C00080_H+ [cytoplasmic] | several | - | - | -
1.0 H+ (cyto) + 1.0 D-Proline (cyto) => 1.0 D-Proline (extr) + 1.0 H+ (extr) | C00763_D-Proline [cytoplasmic] + C00080_H+ [cytoplasmic] => C00763_D-Proline [extracellular] + C00080_H+ [extracellular] | several | - | - | -
1.0 Biotin (extr) + 1.0 H+ (extr) => 1.0 Biotin (cyto) + 1.0 H+ (cyto) | C00080_H+ [extracellular] + C00120_Biotin [extracellular] => C00120_Biotin [cytoplasmic] + C00080_H+ [cytoplasmic] | several | - | - | -
1.0 H2O (cyto) + 1.0 1-Organyl-2-lyso-sn-glycero-3-phosphocholine (extr) + 1.0 ATP (cyto) + 1.0 H+ (cyto) => 1.0 ADP (cyto) + 1.0 Orthophosphate (cyto) + 1.0 1-Organyl-2-lyso-sn-glycero-3-phosphocholine (cyto) + 1.0 H+ (extr) | C00002_ATP [cytoplasmic] + C00080_H+ [cytoplasmic] + C04317_1-Organyl-2-lyso-sn-glycero-3-phosphocholine [extracellular] + C00001 [cytoplasmic] => C00008_ADP [cytoplasmic] + C00009_Orthophosphate [cytoplasmic] + C00080_H+ [extracellular] + C04317_1-Organyl-2-lyso-sn-glycero-3-phosphocholine [cytoplasmic] | several | - | - | -
1.0 5,10-Methylenetetrahydromethanopterin (extr) + 1.0 H+ (extr) => 1.0 5,10-Methylenetetrahydromethanopterin (cyto) + 1.0 H+ (cyto) | C00080_H+ [extracellular] + C04377_5,10-Methylenetetrahydromethanopterin [extracellular] => C04377_5,10-Methylenetetrahydromethanopterin [cytoplasmic] + C00080_H+ [cytoplasmic] | several | - | - | -
1.0 Pyridoxamine (extr) + 1.0 H+ (extr) <=> 1.0 Pyridoxamine (cyto) + 1.0 H+ (cyto) | C00080_H+ [extracellular] + C00534_Pyridoxamine [extracellular] <=> C00080_H+ [cytoplasmic] + C00534_Pyridoxamine [cytoplasmic] | several | - | - | -
1.0 H2O (cyto) + 1.0 Phosphatidylcholine (extr) + 1.0 ATP (cyto) + 1.0 H+ (cyto) => 1.0 Phosphatidylcholine (cyto) + 1.0 ADP (cyto) + 1.0 Orthophosphate (cyto) + 1.0 H+ (extr) | C00002_ATP [cytoplasmic] + C00080_H+ [cytoplasmic] + C00157_Phosphatidylcholine [extracellular] + C00001 [cytoplasmic] => C00008_ADP [cytoplasmic] + C00009_Orthophosphate [cytoplasmic] + C00080_H+ [extracellular] + C00157_Phosphatidylcholine [cytoplasmic] | several | - | - | -
1.0 Thiosulfate (extr) + 1.0 H+ (extr) => 1.0 H+ (cyto) + 1.0 Thiosulfate (cyto) | C00320_Thiosulfate [extracellular] + C00080_H+ [extracellular] => C00320_Thiosulfate [cytoplasmic] + C00080_H+ [cytoplasmic] | several | - | - | -
1.0 Allantoate (cyto) + 1.0 H+ (cyto) => 1.0 Allantoate (extr) + 1.0 H+ (extr) | C00499_Allantoate [cytoplasmic] + C00080_H+ [cytoplasmic] => C00499_Allantoate [extracellular] + C00080_H+ [extracellular] | several | - | - | -
1.0 H+ (extr) + 1.0 Menaquinone (extr) => 1.0 H+ (cyto) + 1.0 Menaquinone (cyto) | C00080_H+ [extracellular] + C00828_Menaquinone [extracellular] => C00080_H+ [cytoplasmic] + C00828_Menaquinone [cytoplasmic] | several | - | - | -
1.0 Creatine (extr) + 1.0 H+ (extr) <=> 1.0 Creatine (cyto) + 1.0 H+ (cyto) | C00300_Creatine [extracellular] + C00080_H+ [extracellular] <=> C00300_Creatine [cytoplasmic] + C00080_H+ [cytoplasmic] | several | - | - | -
1.0 Spermine (cyto) + 1.0 H+ (cyto) => 1.0 Spermine (extr) + 1.0 H+ (extr) | C00080_H+ [cytoplasmic] + C00750_Spermine [cytoplasmic] => C00080_H+ [extracellular] + C00750_Spermine [extracellular] | several | - | - | -
1.0 3-Sulfino-L-alanine (extr) + 1.0 H+ (extr) => 1.0 H+ (cyto) + 1.0 3-Sulfino-L-alanine (cyto) | C00606_3-Sulfino-L-alanine [extracellular] + C00080_H+ [extracellular] => C00606_3-Sulfino-L-alanine [cytoplasmic] + C00080_H+ [cytoplasmic] | several | - | - | -
1.0 beta-Alanine (cyto) + 1.0 H+ (cyto) => 1.0 beta-Alanine (extr) + 1.0 H+ (extr) | C00080_H+ [cytoplasmic] + C00099_beta-Alanine [cytoplasmic] => C00080_H+ [extracellular] + C00099_beta-Alanine [extracellular] | several | - | - | -
1.0 Phylloquinone (extr) + 1.0 H+ (extr) => 1.0 Phylloquinone (cyto) + 1.0 H+ (cyto) | C02059_Phylloquinone [extracellular] + C00080_H+ [extracellular] => C00080_H+ [cytoplasmic] + C02059_Phylloquinone [cytoplasmic] | several | - | - | -
1.0 L-Allothreonine (cyto) + 1.0 H+ (cyto) => 1.0 L-Allothreonine (extr) + 1.0 H+ (extr) | C00080_H+ [cytoplasmic] + C05519_L-Allothreonine [cytoplasmic] => C00080_H+ [extracellular] + C05519_L-Allothreonine [extracellular] | several | - | - | -
1.0 L-Citrulline (extr) + 1.0 H+ (extr) => 1.0 H+ (cyto) + 1.0 L-Citrulline (cyto) | C00080_H+ [extracellular] + C00327_L-Citrulline [extracellular] => C00080_H+ [cytoplasmic] + C00327_L-Citrulline [cytoplasmic] | several | - | - | -
1.0 D-Alanine (extr) + 1.0 H+ (extr) <=> 1.0 D-Alanine (cyto) + 1.0 H+ (cyto) | C00133_D-Alanine [extracellular] + C00080_H+ [extracellular] <=> C00133_D-Alanine [cytoplasmic] + C00080_H+ [cytoplasmic] | several | - | - | -
1.0 Peptide diphthine (cyto) + 1.0 H+ (cyto) => 1.0 Peptide diphthine (extr) + 1.0 H+ (extr) | C01573_Peptide diphthine [cytoplasmic] + C00080_H+ [cytoplasmic] => C01573_Peptide diphthine [extracellular] + C00080_H+ [extracellular] | several | - | - | -
1.0 5,10-Methylenetetrahydrofolate (extr) + 1.0 H+ (extr) => 1.0 5,10-Methylenetetrahydrofolate (cyto) + 1.0 H+ (cyto) | C00143_5,10-Methylenetetrahydrofolate [extracellular] + C00080_H+ [extracellular] => C00143_5,10-Methylenetetrahydrofolate [cytoplasmic] + C00080_H+ [cytoplasmic] | several | - | - | -
1.0 beta-Alanyl-N(pi)-methyl-L-histidine (extr) + 1.0 H+ (extr) <=> 1.0 beta-Alanyl-N(pi)-methyl-L-histidine (cyto) + 1.0 H+ (cyto) | C01262_beta-Alanyl-N(pi)-methyl-L-histidine [extracellular] + C00080_H+ [extracellular] <=> C01262_beta-Alanyl-N(pi)-methyl-L-histidine [cytoplasmic] + C00080_H+ [cytoplasmic] | several | - | - | -
1.0 H2O (cyto) + 1.0 Lysophospholipid (extr) + 1.0 ATP (cyto) + 1.0 H+ (cyto) => 1.0 Lysophospholipid (cyto) + 1.0 ADP (cyto) + 1.0 Orthophosphate (cyto) + 1.0 H+ (extr) | C06254_Lysophospholipid [extracellular] + C00002_ATP [cytoplasmic] + C00080_H+ [cytoplasmic] + C00001 [cytoplasmic] => C00008_ADP [cytoplasmic] + C06254_Lysophospholipid [cytoplasmic] + C00009_Orthophosphate [cytoplasmic] + C00080_H+ [extracellular] | several | - | - | -
1.0 Retinal (extr) + 1.0 H+ (extr) => 1.0 Retinal (cyto) + 1.0 H+ (cyto) | C00376_Retinal [extracellular] + C00080_H+ [extracellular] => C00376_Retinal [cytoplasmic] + C00080_H+ [cytoplasmic] | several | - | - | -
1.0 Fe2+ (extr) + 1.0 H+ (extr) <=> 1.0 H+ (cyto) + 1.0 Fe2+ (cyto) | C14818_Fe2+ [extracellular] + C00080_H+ [extracellular] <=> C14818_Fe2+ [cytoplasmic] + C00080_H+ [cytoplasmic] | several | - | - | -
1.0 H+ (cyto) + 1.0 cis-4-Hydroxy-D-proline (cyto) => 1.0 cis-4-Hydroxy-D-proline (extr) + 1.0 H+ (extr) | C03440_cis-4-Hydroxy-D-proline [cytoplasmic] + C00080_H+ [cytoplasmic] => C03440_cis-4-Hydroxy-D-proline [extracellular] + C00080_H+ [extracellular] | several | - | - | -
1.0 H+ (extr) + 1.0 Ascorbate (extr) => 1.0 H+ (cyto) + 1.0 Ascorbate (cyto) | C00072_Ascorbate [extracellular] + C00080_H+ [extracellular] => C00072_Ascorbate [cytoplasmic] + C00080_H+ [cytoplasmic] | several | - | - | -
2.0 Selenite (cyto) + 1.0 H+ (extr) <=> 2.0 Selenite (extr) + 1.0 H+ (cyto) | 2 C05684_Selenite [cytoplasmic] + C00080_H+ [extracellular] <=> 2 C05684_Selenite [extracellular] + C00080_H+ [cytoplasmic] | several | - | - | -
2.0 Halide (cyto) + 1.0 H+ (extr) <=> 1.0 H+ (cyto) + 2.0 Halide (extr) | C00080_H+ [extracellular] + 2 C00462_Halide [cytoplasmic] <=> C00080_H+ [cytoplasmic] + 2 C00462_Halide [extracellular] | several | - | - | -
1.0 Putrescine (cyto) + 1.0 H+ (cyto) => 1.0 Putrescine (extr) + 1.0 H+ (extr) | C00080_H+ [cytoplasmic] + C00134_Putrescine [cytoplasmic] => C00134_Putrescine [extracellular] + C00080_H+ [extracellular] | several | - | - | -
1.0 L-Isoleucine (extr) + 1.0 H+ (extr) => 1.0 L-Isoleucine (cyto) + 1.0 H+ (cyto) | C00080_H+ [extracellular] + C00407_L-Isoleucine [extracellular] => C00080_H+ [cytoplasmic] + C00407_L-Isoleucine [cytoplasmic] | several | - | - | -
1.0 N-Carbamoyl-L-aspartate (extr) + 1.0 H+ (extr) <=> 1.0 N-Carbamoyl-L-aspartate (cyto) + 1.0 H+ (cyto) | C00438_N-Carbamoyl-L-aspartate [extracellular] + C00080_H+ [extracellular] <=> C00438_N-Carbamoyl-L-aspartate [cytoplasmic] + C00080_H+ [cytoplasmic] | several | - | - | -
1.0 N-Acetylaspartylglutamate (extr) + 1.0 H+ (extr) <=> 1.0 N-Acetylaspartylglutamate (cyto) + 1.0 H+ (cyto) | C00080_H+ [extracellular] + C12270_N-Acetylaspartylglutamate [extracellular] <=> C00080_H+ [cytoplasmic] + C12270_N-Acetylaspartylglutamate [cytoplasmic] | several | - | - | -
1.0 L-Asparagine (cyto) + 1.0 H+ (cyto) => 1.0 L-Asparagine (extr) + 1.0 H+ (extr) | C00152_L-Asparagine [cytoplasmic] + C00080_H+ [cytoplasmic] => C00080_H+ [extracellular] + C00152_L-Asparagine [extracellular] | several | - | - | -
1.0 5-Methyltetrahydrofolate (extr) + 1.0 H+ (extr) => 1.0 H+ (cyto) + 1.0 5-Methyltetrahydrofolate (cyto) | C00080_H+ [extracellular] + C00440_5-Methyltetrahydrofolate [extracellular] => C00080_H+ [cytoplasmic] + C00440_5-Methyltetrahydrofolate [cytoplasmic] | several | - | - | -
1.0 H2O (cyto) + 1.0 ATP (cyto) + 1.0 H+ (cyto) + 1.0 1-Radyl-2-acyl-sn-glycero-3-phosphocholine (extr) => 1.0 ADP (cyto) + 1.0 Orthophosphate (cyto) + 1.0 1-Radyl-2-acyl-sn-glycero-3-phosphocholine (cyto) + 1.0 H+ (extr) | C05212_1-Radyl-2-acyl-sn-glycero-3-phosphocholine [extracellular] + C00002_ATP [cytoplasmic] + C00080_H+ [cytoplasmic] + C00001 [cytoplasmic] => C05212_1-Radyl-2-acyl-sn-glycero-3-phosphocholine [cytoplasmic] + C00008_ADP [cytoplasmic] + C00009_Orthophosphate [cytoplasmic] + C00080_H+ [extracellular] | several | - | - | -
1.0 Deoxyinosine (extr) + 1.0 H+ (extr) => 1.0 H+ (cyto) + 1.0 Deoxyinosine (cyto) | C00080_H+ [extracellular] + C05512_Deoxyinosine [extracellular] => C00080_H+ [cytoplasmic] + C05512_Deoxyinosine [cytoplasmic] | several | - | - | -
1.0 H+ (extr) + 1.0 D-Glutamine (extr) <=> 1.0 D-Glutamine (cyto) + 1.0 H+ (cyto) | C00819_D-Glutamine [extracellular] + C00080_H+ [extracellular] <=> C00819_D-Glutamine [cytoplasmic] + C00080_H+ [cytoplasmic] | several | - | - | -
1.0 H+ (cyto) + 1.0 L-Lysine (cyto) => 1.0 L-Lysine (extr) + 1.0 H+ (extr) | C00080_H+ [cytoplasmic] + C00047_L-Lysine [cytoplasmic] => C00047_L-Lysine [extracellular] + C00080_H+ [extracellular] | several | - | - | -
1.0 L-Lysine (extr) => 1.0 L-Lysine (cyto) | C00047_L-Lysine [extracellular] => C00047_L-Lysine [cytoplasmic] | several | - | - | -
L-Lysine (Mito) + H+ (Mito) <=> L-Lysine (Cyto) + H+ (Cyto) | C00047_L-Lysine [mitochondria] + C00080_H+ [mitochondria] <=> C00080_H+ [cytoplasmic] + C00047_L-Lysine [cytoplasmic] | several | - | - | -
1.0 L-Lysine (cyto) + 1.0 H+ (extr) => 1.0 H+ (cyto) + 1.0 L-Lysine (extr) | C00080_H+ [extracellular] + C00047_L-Lysine [cytoplasmic] => C00080_H+ [cytoplasmic] + C00047_L-Lysine [extracellular] | several | - | - | -
1.0 L-Lysine (extr) + 1.0 H+ (extr) => 1.0 H+ (cyto) + 1.0 L-Lysine (cyto) | C00047_L-Lysine [extracellular] + C00080_H+ [extracellular] => C00080_H+ [cytoplasmic] + C00047_L-Lysine [cytoplasmic] | several | - | - | -
1.0 L-Lysine (cyto) => 1.0 L-Lysine (extr) | C00047_L-Lysine [cytoplasmic] => C00047_L-Lysine [extracellular] | several | - | - | -
1.0 L-Lysine (extr) + 1.0 H+ (extr) <=> 1.0 H+ (cyto) + 1.0 L-Lysine (cyto) | C00047_L-Lysine [extracellular] + C00080_H+ [extracellular] <=> C00080_H+ [cytoplasmic] + C00047_L-Lysine [cytoplasmic] | several | - | - | -
1.0 N-Acetyl-L-aspartate (extr) + 1.0 H+ (extr) <=> 1.0 H+ (cyto) + 1.0 N-Acetyl-L-aspartate (cyto) | C00080_H+ [extracellular] + C01042_N-Acetyl-L-aspartate [extracellular] <=> C00080_H+ [cytoplasmic] + C01042_N-Acetyl-L-aspartate [cytoplasmic] | several | - | - | -
1.0 4-Phospho-L-aspartate (extr) + 1.0 H+ (extr) <=> 1.0 4-Phospho-L-aspartate (cyto) + 1.0 H+ (cyto) | C00080_H+ [extracellular] + C03082_4-Phospho-L-aspartate [extracellular] <=> C00080_H+ [cytoplasmic] + C03082_4-Phospho-L-aspartate [cytoplasmic] | several | - | - | -
1.0 L-Citrulline (extr) + 1.0 H+ (extr) <=> 1.0 H+ (cyto) + 1.0 L-Citrulline (cyto) | C00080_H+ [extracellular] + C00327_L-Citrulline [extracellular] <=> C00080_H+ [cytoplasmic] + C00327_L-Citrulline [cytoplasmic] | several | - | - | -
1.0 L-Pyrrolysine (extr) + 1.0 H+ (extr) <=> 1.0 L-Pyrrolysine (cyto) + 1.0 H+ (cyto) | C16138_L-Pyrrolysine [extracellular] + C00080_H+ [extracellular] <=> C00080_H+ [cytoplasmic] + C16138_L-Pyrrolysine [cytoplasmic] | several | - | - | -
1.0 H2O (cyto) + 1.0 ATP (cyto) + 1.0 H+ (cyto) + 1.0 Phosphatidylethanolamine (extr) => 1.0 ADP (cyto) + 1.0 Orthophosphate (cyto) + 1.0 H+ (extr) + 1.0 Phosphatidylethanolamine (cyto) | C00350_Phosphatidylethanolamine [extracellular] + C00002_ATP [cytoplasmic] + C00080_H+ [cytoplasmic] + C00001 [cytoplasmic] => C00008_ADP [cytoplasmic] + C00350_Phosphatidylethanolamine [cytoplasmic] + C00009_Orthophosphate [cytoplasmic] + C00080_H+ [extracellular] | several | - | - | -
1.0 L-Kynurenine (extr) + 1.0 H+ (extr) => 1.0 H+ (cyto) + 1.0 L-Kynurenine (cyto) | C00328_L-Kynurenine [extracellular] + C00080_H+ [extracellular] => C00328_L-Kynurenine [cytoplasmic] + C00080_H+ [cytoplasmic] | several | - | - | -
2.0 O2.- (cyto) + 1.0 H+ (extr) <=> 1.0 H+ (cyto) + 2.0 O2.- (extr) | C00080_H+ [extracellular] + 2 C00704_O2.- [cytoplasmic] <=> C00080_H+ [cytoplasmic] + 2 C00704_O2.- [extracellular] | several | - | - | -
1.0 Phylloquinol (extr) + 1.0 H+ (extr) <=> 1.0 Phylloquinol (cyto) + 1.0 H+ (cyto) | C03313_Phylloquinol [extracellular] + C00080_H+ [extracellular] <=> C03313_Phylloquinol [cytoplasmic] + C00080_H+ [cytoplasmic] | several | - | - | -
1.0 L-Isoleucine (cyto) + 1.0 H+ (cyto) => 1.0 L-Isoleucine (extr) + 1.0 H+ (extr) | C00080_H+ [cytoplasmic] + C00407_L-Isoleucine [cytoplasmic] => C00080_H+ [extracellular] + C00407_L-Isoleucine [extracellular] | several | - | - | -
1.0 P1,P3-Bis(5'-adenosyl) triphosphate (extr) + 1.0 H+ (extr) => 1.0 P1,P3-Bis(5'-adenosyl) triphosphate (cyto) + 1.0 H+ (cyto) | C06197_P1,P3-Bis(5'-adenosyl) triphosphate [extracellular] + C00080_H+ [extracellular] => C06197_P1,P3-Bis(5'-adenosyl) triphosphate [cytoplasmic] + C00080_H+ [cytoplasmic] | several | - | - | -
L-Threonine (Mito) + H+ (Mito) <=> L-Threonine (Cyto) + H+(Cyto) | C00080_H+ [mitochondria] + C00188_L-Threonine [mitochondria] <=> C00080_H+ [cytoplasmic] + C00188_L-Threonine [cytoplasmic] | several | - | - | -
1.0 Pantothenate (extr) + 1.0 H+ (extr) <=> 1.0 H+ (cyto) + 1.0 Pantothenate (cyto) | C00864_Pantothenate [extracellular] + C00080_H+ [extracellular] <=> C00080_H+ [cytoplasmic] + C00864_Pantothenate [cytoplasmic] | several | - | - | -
1.0 H2O (cyto) + 1.0 ATP (cyto) + 1.0 H+ (cyto) + 1.0 Phosphatidate (extr) => 1.0 ADP (cyto) + 1.0 Orthophosphate (cyto) + 1.0 Phosphatidate (cyto) + 1.0 H+ (extr) | C00002_ATP [cytoplasmic] + C00416_Phosphatidate [extracellular] + C00080_H+ [cytoplasmic] + C00001 [cytoplasmic] => C00008_ADP [cytoplasmic] + C00009_Orthophosphate [cytoplasmic] + C00416_Phosphatidate [cytoplasmic] + C00080_H+ [extracellular] | several | - | - | -
1.0 Pyridoxal (extr) + 1.0 H+ (extr) => 1.0 H+ (cyto) + 1.0 Pyridoxal (cyto) | C00250_Pyridoxal [extracellular] + C00080_H+ [extracellular] => C00080_H+ [cytoplasmic] + C00250_Pyridoxal [cytoplasmic] | several | - | - | -
1.0 L-Histidine (cyto) + 1.0 H+ (cyto) => 1.0 L-Histidine (extr) + 1.0 H+ (extr) | C00080_H+ [cytoplasmic] + C00135_L-Histidine [cytoplasmic] => C00135_L-Histidine [extracellular] + C00080_H+ [extracellular] | several | - | - | -
1.0 Tetrahydropteroyltri-L-glutamate (extr) + 1.0 H+ (extr) => 1.0 Tetrahydropteroyltri-L-glutamate (cyto) + 1.0 H+ (cyto) | C00080_H+ [extracellular] + C04144_Tetrahydropteroyltri-L-glutamate [extracellular] => C00080_H+ [cytoplasmic] + C04144_Tetrahydropteroyltri-L-glutamate [cytoplasmic] | several | - | - | -
1.0 H2O (cyto) + 1.0 ATP (cyto) + 1.0 Cardiolipin (extr) + 1.0 H+ (cyto) => 1.0 Cardiolipin (cyto) + 1.0 ADP (cyto) + 1.0 Orthophosphate (cyto) + 1.0 H+ (extr) | C05980_Cardiolipin [extracellular] + C00002_ATP [cytoplasmic] + C00080_H+ [cytoplasmic] + C00001 [cytoplasmic] => C00008_ADP [cytoplasmic] + C05980_Cardiolipin [cytoplasmic] + C00009_Orthophosphate [cytoplasmic] + C00080_H+ [extracellular] | several | - | - | -
1.0 Uracil (extr) + 1.0 H+ (extr) => 1.0 Uracil (cyto) + 1.0 H+ (cyto) | C00106_Uracil [extracellular] + C00080_H+ [extracellular] => C00106_Uracil [cytoplasmic] + C00080_H+ [cytoplasmic] | several | - | - | -
1.0 Pyridoxine (extr) + 1.0 H+ (extr) <=> 1.0 H+ (cyto) + 1.0 Pyridoxine (cyto) | C00314_Pyridoxine [extracellular] + C00080_H+ [extracellular] <=> C00080_H+ [cytoplasmic] + C00314_Pyridoxine [cytoplasmic] | several | - | - | -
1.0 Carnosine (cyto) + 1.0 H+ (cyto) => 1.0 Carnosine (extr) + 1.0 H+ (extr) | C00386_Carnosine [cytoplasmic] + C00080_H+ [cytoplasmic] => C00386_Carnosine [extracellular] + C00080_H+ [extracellular] | several | - | - | -
1.0 Peptide diphthamide (extr) + 1.0 H+ (extr) => 1.0 H+ (cyto) + 1.0 Peptide diphthamide (cyto) | C02872_Peptide diphthamide [extracellular] + C00080_H+ [extracellular] => C02872_Peptide diphthamide [cytoplasmic] + C00080_H+ [cytoplasmic] | several | - | - | -
1.0 L-Homocysteine (extr) + 1.0 H+ (extr) <=> 1.0 L-Homocysteine (cyto) + 1.0 H+ (cyto) | C00155_L-Homocysteine [extracellular] + C00080_H+ [extracellular] <=> C00155_L-Homocysteine [cytoplasmic] + C00080_H+ [cytoplasmic] | several | - | - | -
1.0 H2O (cyto) + 1.0 ATP (cyto) + 1.0 H+ (cyto) + 1.0 Phospholipid (extr) => 1.0 ADP (cyto) + 1.0 Orthophosphate (cyto) + 1.0 Phospholipid (cyto) + 1.0 H+ (extr) | C00865_Phospholipid [extracellular] + C00002_ATP [cytoplasmic] + C00080_H+ [cytoplasmic] + C00001 [cytoplasmic] => C00008_ADP [cytoplasmic] + C00865_Phospholipid [cytoplasmic] + C00009_Orthophosphate [cytoplasmic] + C00080_H+ [extracellular] | several | - | - | -
1.0 Phenylacetic acid (cyto) + 1.0 H+ (extr) => 1.0 H+ (cyto) + 1.0 Phenylacetic acid (extr) | C00080_H+ [extracellular] + C07086_Phenylacetic acid [cytoplasmic] => C00080_H+ [cytoplasmic] + C07086_Phenylacetic acid [extracellular] | several | - | - | -
1.0 L-Threonine (cyto) + 1.0 H+ (cyto) => 1.0 L-Threonine (extr) + 1.0 H+ (extr) | C00188_L-Threonine [cytoplasmic] + C00080_H+ [cytoplasmic] => C00188_L-Threonine [extracellular] + C00080_H+ [extracellular] | several | - | - | -
1.0 L-Homocysteine (extr) + 1.0 H+ (extr) => 1.0 L-Homocysteine (cyto) + 1.0 H+ (cyto) | C00155_L-Homocysteine [extracellular] + C00080_H+ [extracellular] => C00155_L-Homocysteine [cytoplasmic] + C00080_H+ [cytoplasmic] | several | - | - | -
1.0 H+ (cyto) + 1.0 L-Cystine (cyto) => 1.0 L-Cystine (extr) + 1.0 H+ (extr) | C00491_L-Cystine [cytoplasmic] + C00080_H+ [cytoplasmic] => C00491_L-Cystine [extracellular] + C00080_H+ [extracellular] | several | - | - | -
1.0 beta-Alanine (extr) + 1.0 H+ (extr) => 1.0 beta-Alanine (cyto) + 1.0 H+ (cyto) | C00080_H+ [extracellular] + C00099_beta-Alanine [extracellular] => C00080_H+ [cytoplasmic] + C00099_beta-Alanine [cytoplasmic] | several | - | - | -
1.0 H+ (cyto) + 1.0 3-Sulfino-L-alanine (cyto) => 1.0 3-Sulfino-L-alanine (extr) + 1.0 H+ (extr) | C00606_3-Sulfino-L-alanine [cytoplasmic] + C00080_H+ [cytoplasmic] => C00606_3-Sulfino-L-alanine [extracellular] + C00080_H+ [extracellular] | several | - | - | -
1.0 L-Serine (extr) + 1.0 H+ (extr) => 1.0 H+ (cyto) + 1.0 L-Serine (cyto) | C00065_L-Serine [extracellular] + C00080_H+ [extracellular] => C00065_L-Serine [cytoplasmic] + C00080_H+ [cytoplasmic] | several | - | - | -
1.0 Tetrahydropteroyltri-L-glutamate (extr) + 1.0 H+ (extr) <=> 1.0 Tetrahydropteroyltri-L-glutamate (cyto) + 1.0 H+ (cyto) | C00080_H+ [extracellular] + C04144_Tetrahydropteroyltri-L-glutamate [extracellular] <=> C00080_H+ [cytoplasmic] + C04144_Tetrahydropteroyltri-L-glutamate [cytoplasmic] | several | - | - | -
2.0 Hydrogen sulfide (cyto) + 1.0 H+ (extr) <=> 2.0 Hydrogen sulfide (extr) + 1.0 H+ (cyto) | 2 C00283_Hydrogen sulfide [cytoplasmic] + C00080_H+ [extracellular] <=> 2 C00283_Hydrogen sulfide [extracellular] + C00080_H+ [cytoplasmic] | several | - | - | -
1.0 Carbamate (extr) + 1.0 H+ (extr) <=> 1.0 Carbamate (cyto) + 1.0 H+ (cyto) | C01563_Carbamate [extracellular] + C00080_H+ [extracellular] <=> C01563_Carbamate [cytoplasmic] + C00080_H+ [cytoplasmic] | several | - | - | -
1.0 L-Leucine (cyto) + 1.0 H+ (cyto) => 1.0 L-Leucine (extr) + 1.0 H+ (extr) | C00123_L-Leucine [cytoplasmic] + C00080_H+ [cytoplasmic] => C00123_L-Leucine [extracellular] + C00080_H+ [extracellular] | several | - | - | -
1.0 L-Glutamate 5-semialdehyde (extr) + 1.0 H+ (extr) => 1.0 L-Glutamate 5-semialdehyde (cyto) + 1.0 H+ (cyto) | C01165_L-Glutamate 5-semialdehyde [extracellular] + C00080_H+ [extracellular] => C01165_L-Glutamate 5-semialdehyde [cytoplasmic] + C00080_H+ [cytoplasmic] | several | - | - | -
1.0 L-Cysteine (extr) + 1.0 H+ (extr) <=> 1.0 L-Cysteine (cyto) + 1.0 H+ (cyto) | C00097_L-Cysteine [extracellular] + C00080_H+ [extracellular] <=> C00097_L-Cysteine [cytoplasmic] + C00080_H+ [cytoplasmic] | several | - | - | -
1.0 Cystathionine (extr) + 1.0 H+ (extr) <=> 1.0 Cystathionine (cyto) + 1.0 H+ (cyto) | C00542_Cystathionine [extracellular] + C00080_H+ [extracellular] <=> C00080_H+ [cytoplasmic] + C00542_Cystathionine [cytoplasmic] | several | - | - | -
1.0 Folinic acid (extr) + 1.0 H+ (extr) <=> 1.0 Folinic acid (cyto) + 1.0 H+ (cyto) | C03479_Folinic acid [extracellular] + C00080_H+ [extracellular] <=> C03479_Folinic acid [cytoplasmic] + C00080_H+ [cytoplasmic] | several | - | - | -
1.0 H+ (cyto) + 1.0 (R)(-)-Allantoin (cyto) => 1.0 (R)(-)-Allantoin (extr) + 1.0 H+ (extr) | C00080_H+ [cytoplasmic] + C02348_(R)(-)-Allantoin [cytoplasmic] => C02348_(R)(-)-Allantoin [extracellular] + C00080_H+ [extracellular] | several | - | - | -
1.0 Pyridoxine phosphate (extr) + 1.0 H+ (extr) => 1.0 H+ (cyto) + 1.0 Pyridoxine phosphate (cyto) | C00627_Pyridoxine phosphate [extracellular] + C00080_H+ [extracellular] => C00080_H+ [cytoplasmic] + C00627_Pyridoxine phosphate [cytoplasmic] | several | - | - | -
1.0 L-Phenylalanine (extr) + 1.0 H+ (extr) <=> 1.0 H+ (cyto) + 1.0 L-Phenylalanine (cyto) | C00080_H+ [extracellular] + C00079_L-Phenylalanine [extracellular] <=> C00080_H+ [cytoplasmic] + C00079_L-Phenylalanine [cytoplasmic] | several | - | - | -
1.0 H+ (cyto) + 1.0 L-Phenylalanine (cyto) => 1.0 L-Phenylalanine (extr) + 1.0 H+ (extr) | C00080_H+ [cytoplasmic] + C00079_L-Phenylalanine [cytoplasmic] => C00080_H+ [extracellular] + C00079_L-Phenylalanine [extracellular] | several | - | - | -
1.0 L-Phenylalanine (extr) + 1.0 H+ (extr) => 1.0 L-Phenylalanine (cyto) + 1.0 H+ (cyto) | C00080_H+ [extracellular] + C00079_L-Phenylalanine [extracellular] => C00080_H+ [cytoplasmic] + C00079_L-Phenylalanine [cytoplasmic] | several | - | - | -
1.0 L-Homoserine (extr) + 1.0 H+ (extr) <=> 1.0 L-Homoserine (cyto) + 1.0 H+ (cyto) | C00263_L-Homoserine [extracellular] + C00080_H+ [extracellular] <=> C00263_L-Homoserine [cytoplasmic] + C00080_H+ [cytoplasmic] | several | - | - | -
1.0 5-Methyltetrahydrofolate (extr) + 1.0 H+ (extr) <=> 1.0 H+ (cyto) + 1.0 5-Methyltetrahydrofolate (cyto) | C00080_H+ [extracellular] + C00440_5-Methyltetrahydrofolate [extracellular] <=> C00080_H+ [cytoplasmic] + C00440_5-Methyltetrahydrofolate [cytoplasmic] | several | - | - | -
H+ (mito) + L-Asparagine (mito) <=> H+ (cyto) + L-Asparagine (cyto) | C00152_L-Asparagine [mitochondria] + C00080_H+ [mitochondria] <=> C00152_L-Asparagine [cytoplasmic] + C00080_H+ [cytoplasmic] | several | - | - | -
1.0 Peptide diphthine (extr) + 1.0 H+ (extr) <=> 1.0 Peptide diphthine (cyto) + 1.0 H+ (cyto) | C01573_Peptide diphthine [extracellular] + C00080_H+ [extracellular] <=> C01573_Peptide diphthine [cytoplasmic] + C00080_H+ [cytoplasmic] | several | - | - | -
1.0 Thiamine (extr) + 1.0 H+ (extr) <=> 1.0 Thiamine (cyto) + 1.0 H+ (cyto) | C00378_Thiamine [extracellular] + C00080_H+ [extracellular] <=> C00080_H+ [cytoplasmic] + C00378_Thiamine [cytoplasmic] | several | - | - | -
1.0 L-4-Hydroxyglutamate semialdehyde (cyto) + 1.0 H+ (cyto) => 1.0 L-4-Hydroxyglutamate semialdehyde (extr) + 1.0 H+ (extr) | C00080_H+ [cytoplasmic] + C05938_L-4-Hydroxyglutamate semialdehyde [cytoplasmic] => C00080_H+ [extracellular] + C05938_L-4-Hydroxyglutamate semialdehyde [extracellular] | several | - | - | -
1.0 Nicotinamide-beta-riboside (extr) + 1.0 H+ (extr) => 1.0 H+ (cyto) + 1.0 Nicotinamide-beta-riboside (cyto) | C03150_Nicotinamide-beta-riboside [extracellular] + C00080_H+ [extracellular] => C03150_Nicotinamide-beta-riboside [cytoplasmic] + C00080_H+ [cytoplasmic] | several | - | - | -
1.0 Retinol (extr) + 1.0 H+ (extr) <=> 1.0 H+ (cyto) + 1.0 Retinol (cyto) | C00473_Retinol [extracellular] + C00080_H+ [extracellular] <=> C00473_Retinol [cytoplasmic] + C00080_H+ [cytoplasmic] | several | - | - | -
1.0 N-Carbamoyl-L-aspartate (cyto) + 1.0 H+ (cyto) => 1.0 N-Carbamoyl-L-aspartate (extr) + 1.0 H+ (extr) | C00438_N-Carbamoyl-L-aspartate [cytoplasmic] + C00080_H+ [cytoplasmic] => C00438_N-Carbamoyl-L-aspartate [extracellular] + C00080_H+ [extracellular] | several | - | - | -